Nucleotide salvage pathway in Bacteroides eggerthii 1 2 48FAA
Subsystem of AGORA2 Bacteroides eggerthii 1 2 48FAA, a genome-scale metabolic model of Bacteroides eggerthii 1 2 48FAA, version 2.01. It holds 4 reactions and 3 genes.

1. Adenine Phosphoribosyltransferase, EC 2.4.2.7, 2.4.2.8
   Adenine + 5-Phospho-alpha-D-ribose 1-diphosphate -> AMP + Diphosphate  (cytosol)
   Genes: 665953.3.peg.956

2. Guanine Phosphoribosyltransferase, EC 2.4.2.22, 2.4.2.7, 2.4.2.8
   Guanine + 5-Phospho-alpha-D-ribose 1-diphosphate -> GMP + Diphosphate  (cytosol)
   Genes: 665953.3.peg.1653

3. Hypoxanthine Phosphoribosyltransferase (Hypoxanthine), EC 2.4.2.8
   Hypoxanthine + 5-Phospho-alpha-D-ribose 1-diphosphate -> IMP + Diphosphate  (cytosol)
   Genes: 665953.3.peg.1653

4. uracil phosphoribosyltransferase, EC 2.4.2.9
   5-Phospho-alpha-D-ribose 1-diphosphate + uracil -> Diphosphate + UMP  (cytosol)
   Genes: 665953.3.peg.2861